# Lysine degradation - Enterobacter cloacae GGT036
KEGG pathway eclg00310
Organism: Enterobacter cloacae GGT036 (Prokaryotes > Bacteria > Enterobacteria > Enterobacter)
Derived from the reference map by orthology, which does not show that the pathway is active here.
Class: Metabolism > Amino acid metabolism

Lysine degradation, bacteria, L-lysine => succinate (module M00956, partly present):
(1) L-Lysine => Cadaverine. L-Lysine <=> Cadaverine + CO2 (R00462, EC 4.1.1.18). Catalysed by lysine decarboxylase: EC036_08150.
(2) Cadaverine => 5-Aminopentanal. Cadaverine + 2-Oxoglutarate <=> 5-Aminopentanal + L-Glutamate (R12214, EC 2.6.1.82). Catalysed by putrescine aminotransferase: EC036_38400.
(3) 5-Aminopentanal => 5-Aminopentanoate. 5-Aminopentanal + NAD+ + H2O <=> 5-Aminopentanoate + NADH + H+ (R12215, EC 1.2.1.19). Catalysed by aminobutyraldehyde dehydrogenase: EC036_22870.
(4) 5-Aminopentanoate <=> 5-Oxopentanoate. Reaction R02274. No gene is listed for this step.
(5) 5-Oxopentanoate <=> Glutarate. 5-Oxopentanoate + NAD+ + H2O <=> Glutarate + NADH + H+ (R02401, EC 1.2.1.20). Catalysed by succinate-semialdehyde dehydrogenase / glutarate-semialdehyde dehydrogenase: EC036_05780, EC036_40000.
(6) Glutarate + 2-Oxoglutarate => (S)-2-Hydroxyglutarate + Succinate. Reaction R12216. No gene is listed for this step.
(7) (S)-2-Hydroxyglutarate => 2-Oxoglutarate. Reaction R12217. No gene is listed for this step.

Further reactions:
Crotonoyl-CoA => (S)-3-Hydroxybutanoyl-CoA. (S)-3-Hydroxybutanoyl-CoA <=> Crotonoyl-CoA + H2O (R03026, EC 4.2.1.17). Catalysed by enoyl-CoA hydratase: EC036_20110; 3-hydroxyacyl-CoA dehydrogenase / enoyl-CoA hydratase / 3-hydroxybutyryl-CoA epimerase: EC036_31690; 3-hydroxyacyl-CoA dehydrogenase / enoyl-CoA hydratase / 3-hydroxybutyryl-CoA epimerase / enoyl-CoA isomerase: EC036_42570.
(S)-3-Hydroxybutanoyl-CoA <=> Acetoacetyl-CoA. (S)-3-Hydroxybutanoyl-CoA + NAD+ <=> Acetoacetyl-CoA + NADH + H+ (R01975, EC 1.1.1.35). Catalysed by 3-hydroxyacyl-CoA dehydrogenase / enoyl-CoA hydratase / 3-hydroxybutyryl-CoA epimerase: EC036_31690; 3-hydroxyacyl-CoA dehydrogenase / enoyl-CoA hydratase / 3-hydroxybutyryl-CoA epimerase / enoyl-CoA isomerase: EC036_42570.
Acetoacetyl-CoA => Acetyl-CoA. 2 Acetyl-CoA <=> CoA + Acetoacetyl-CoA (R00238, EC 2.3.1.9). Catalysed by acetyl-CoA C-acetyltransferase: EC036_17830, EC036_35990.
L-Lysine <=> D-Lysine (R00460, EC 5.1.1.10). Catalysed by amino-acid racemase: EC036_35870.
2-Oxoadipate => (R)-2-Hydroxyglutarate. 2-Oxoadipate + Oxygen <=> (R)-2-Hydroxyglutarate + CO2 (R13011, EC 1.13.11.93). Catalysed by 2-oxoadipate dioxygenase/decarboxylase: EC036_21040.
(R)-2-Hydroxyglutarate <=> 2-Oxoglutarate (R13036, EC 1.1.-.-). Catalysed by (R)-2-hydroxyglutarate dehydrogenase: EC036_18000.
[Dihydrolipoyllysine-residue succinyltransferase] S-glutaryldihydrolipoyllysine => Glutaryl-CoA. Glutaryl-CoA + Enzyme N6-(dihydrolipoyl)lysine <=> CoA + [Dihydrolipoyllysine-residue succinyltransferase] S-glutaryldihydrolipoyllysine (R02571, EC 2.3.1.61). Catalysed by 2-oxoglutarate dehydrogenase E2 component (dihydrolipoamide succinyltransferase): EC036_12560.
Enzyme N6-(dihydrolipoyl)lysine => Enzyme N6-(lipoyl)lysine. Enzyme N6-(dihydrolipoyl)lysine + NAD+ <=> Enzyme N6-(lipoyl)lysine + NADH + H+ (R07618, EC 1.8.1.4). Catalysed by dihydrolipoyl dehydrogenase: EC036_07460.
4-Trimethylammoniobutanal => 4-Trimethylammoniobutanoate. 4-Trimethylammoniobutanal + NAD+ + H2O <=> 4-Trimethylammoniobutanoate + NADH + H+ (R03283, EC 1.2.1.3). Catalysed by aldehyde dehydrogenase (NAD+): EC036_05640.
